Path2Models BMID000000140852: Glyoxylate and dicarboxylate metabolism
Organism: Methanocaldococcus vulcanius (strain ATCC 700851 / DSM 12094 / M7)
13 reactions and 14 genes.
The model assigns no subsystems; reactions are grouped by the KEGG pathway of their KEGG reaction, so a group may be only a fragment of its pathway. Arrows are two-way because the pipeline did not curate directions.

- CoA + acetoacetyl-CoA(4-) <-> 2 acetyl-CoA(4-) in the intracellular. Acetyl-CoA:acetyl-CoA C-acetyltransferase (EC 2.3.1.16, 2.3.1.9), encoded by METVU_RS02710 [Metvu_0550].
- H2O + acetyl-CoA(4-) + oxaloacetate <-> H(+) + CoA + citrate in the intracellular. acetyl-CoA:oxaloacetate C-acetyltransferase (thioester-hydrolysing) (EC 2.3.3.1, 2.3.3.3, 4.1.3.7), no gene assigned.
- H2O + cis-aconitate(3-) <-> citrate in the intracellular. citrate hydro-lyase (cis-aconitate-forming) (EC 4.2.1.3, 4.2.1.4), no gene assigned.
- H(+) + L-glutamine zwitterion + ADP + phosphate <-> NH4(+) + ATP + L-glutamate in the intracellular. L-Glutamate:ammonia ligase (ADP-forming) (EC 6.3.1.2), encoded by glnA [Metvu_1725] or MetaCyc_GHFP_1760_MONOMER.
- 2 H(+) + 2 reduced ferredoxin + 2-oxoglutarate + L-glutamine zwitterion <-> 2 oxidized ferredoxin + 2 L-glutamate in the intracellular. L-glutamate:ferredoxin oxidoreductase (transaminating) (EC 1.4.7.1), encoded by MetaCyc_GHFP_905_MONOMER.
- H(+) + (S)-methylmalonyl-CoA(5-) + ADP + phosphate <-> ATP + bicarbonate + propionyl-CoA(4-) in the intracellular. Propanoyl-CoA:carbon-dioxide ligase (ADP-forming) (EC 6.4.1.3), encoded by METVU_RS04285 [Metvu_0876].
- 2 H(+) + 3-phospho-D-glycerate + 2-phosphonatoglycolate(3-) <-> D-ribulose 1,5-bisphosphate(4-) + dioxygen in the intracellular. D-Ribulose 1,5-bisphosphate oxygenase (EC 4.1.1.-, 4.1.1.39), encoded by rbcL [Metvu_0984].
- H2O + crotonoyl-CoA(4-) <-> (R)-3-hydroxybutanoyl-CoA(4-) in the intracellular. (3R)-3-Hydroxybutanoyl-CoA hydro-lyase (EC 1.1.1.36, 4.2.1.55), no gene assigned.
- H(+) + NADH(2-) + oxaloacetate <-> NAD(+) + (S)-malate in the intracellular. (S)-malate:NAD+ oxidoreductase (EC 1.1.1.299, 1.1.1.37, 1.1.1.38), encoded by mdhB [Metvu_0361] or MetaCyc_GHFP_367_MONOMER.
- formate + NAD(+) <-> NADH(2-) + CO(2) in the intracellular. Formate:NAD+ oxidoreductase (EC 1.2.1.2), encoded by METVU_RS03485 [Metvu_0710] or METVU_RS03490 [Metvu_0711] or METVU_RS05695 [Metvu_1163] or MetaCyc_GHFP_1176_MONOMER.
- H(+) + CO(2) + ferrocytochrome b1 <-> formate + ferricytochrome b1 in the intracellular. Formate:ferricytochrome-b1 oxidoreductase (EC 1.2.2.1), encoded by MetaCyc_GHFP_1176_MONOMER.
- (6R)-5,10-methylenetetrahydrofolate + H2O + glycine <-> L-serine + (6S)-5,6,7,8-tetrahydrofolate in the intracellular. 5,10-Methylenetetrahydrofolate:glycine hydroxymethyltransferase (EC 2.1.2.1), encoded by glyA [Metvu_0753] or MetaCyc_GHFP_764_MONOMER.
- L-serine + glyoxylate <-> glycine + 3-hydroxypyruvate in the intracellular. L-Serine:glyoxylate aminotransferase (EC 2.6.1.45), encoded by glyA [Metvu_0753].

Genes: mdhB, MetaCyc_GHFP_367_MONOMER, METVU_RS02710, glnA, MetaCyc_GHFP_1760_MONOMER, glyA, MetaCyc_GHFP_764_MONOMER, METVU_RS04285, METVU_RS03485, METVU_RS03490, METVU_RS05695, MetaCyc_GHFP_1176_MONOMER, rbcL, MetaCyc_GHFP_905_MONOMER